Cardiolipin Biosynthesis CL(14:0/20:2(11Z,14Z)/18:0/18:4(6Z,9Z,12Z,15Z)) (SMP0201710, PW203403)

Organism: Homo sapiens
Category: Metabolic

Summary:
Cardiolipin (CL) is an important component of the inner mitochondrial membrane where it constitutes about 20% of the total lipid composition. It is essential for the optimal function of numerous enzymes that are involved in mitochondrial energy metabolism (Wikipedia). Cardiolipin biosynthesis occurs mainly in the mitochondria, but there also exists an alternative synthesis route for CDP-diacylglycerol that takes place in the endoplasmic reticulum. This second route may supplement this pathway. All membrane-localized enzymes are coloured dark green in the image. First, dihydroxyacetone phosphate (or glycerone phosphate) from glycolysis is used by the cytosolic enzyme glycerol-3-phosphate dehydrogenase [NAD(+)] to synthesize sn-glycerol 3-phosphate. Second, the mitochondrial outer membrane enzyme glycerol-3-phosphate acyltransferase esterifies an acyl-group to the sn-1 position of sn-glycerol 3-phosphate to form 1-acyl-sn-glycerol 3-phosphate (lysophosphatidic acid or LPA). Third, the enzyme 1-acyl-sn-glycerol-3-phosphate acyltransferase converts LPA into phosphatidic acid (PA or 1,2-diacyl-sn-glycerol 3-phosphate) by esterifying an acyl-group to the sn-2 position of the glycerol backbone. PA is then transferred to the inner mitochondrial membrane to continue cardiolipin synthesis. Fourth, magnesium-dependent phosphatidate cytidylyltransferase catalyzes the conversion of PA into CDP-diacylglycerol. Fifth, CDP-diacylglycerol--glycerol-3-phosphate 3-phosphatidyltransferase synthesizes phosphatidylglycerophosphate (PGP). Sixth, phosphatidylglycerophosphatase and protein-tyrosine phosphatase dephosphorylates PGP to form phosphatidylglycerol (PG). Last, cardiolipin synthase catalyzes the synthesis of cardiolipin by transferring a phosphatidyl group from a second CDP-diacylglycerol to PG. It requires a divalent metal cation cofactor.

Reactions among these elements:
1. Dihydroxyacetone phosphate + NADH => Glycerol 3-phosphate + NAD; enzyme: Glycerol-3-phosphate dehydrogenase [NAD(+)], cytoplasmic (GPD1)
2. Tetradecanoyl-CoA  + Glycerol 3-phosphate => Coenzyme A + LysoPA(14:0/0:0); enzyme: Glycerol-3-phosphate acyltransferase (GPAM), glycerol-3-phosphate acyltransferase
3. LysoPA(14:0/0:0) + Eicosadienoyl-CoA => Coenzyme A + PA(14:0/20:2(11Z,14Z)); enzyme: 1-Acyl-sn-glycerol-3-phosphate acyltransferase epsilon

Proteins:
Glycerol-3-phosphate dehydrogenase [NAD(+)], cytoplasmic (GPD1, P21695); 1-Acyl-sn-glycerol-3-phosphate acyltransferase epsilon (AGPAT5, Q9NUQ2); Phosphatidate cytidylyltransferase 2 (CDS2, O95674); CDP-diacylglycerol--glycerol-3-phosphate 3-phosphatidyltransferase, mitochondrial (PGS1, Q32NB8); Phosphatidylglycerophosphatase and protein-tyrosine phosphatase 1 (PTPMT1, Q8WUK0); Cardiolipin synthase (CRLS1, Q9UJA2); Glycerol-3-phosphate acyltransferase

Genes in the diagram:
GPAM

Metabolites:
Coenzyme A; Cytidine monophosphate; Cytidine triphosphate; Dihydroxyacetone phosphate; Eicosadienoyl-CoA; Glycerol 3-phosphate; Hydrogen Ion; LysoPA(14:0/0:0); NAD; NADH; PA(14:0/20:2(11Z,14Z)); PG(16:0/16:0); Phosphate; Pyrophosphate; Tetradecanoyl-CoA ; Water

References:
PMID 16678169, PMID 21173190, PMID 22409430, PMID 16460752, PMID 24549054, PMID 7772607, PMID 14702039, PMID 17974005